AGORA2 Staphylococcus aureus subsp aureus TCH60: Fatty acid synthesis
Organism: Staphylococcus aureus subsp aureus TCH60
119 reactions and 9 genes.

reaction | equation | compartment | EC | gene rule | PMID
2-methylpropionyl-ACPmalonyl-[acyl-carrier-protein] C-acyltransferase (decarboxylating) | 2-methylpropionyl-ACP,isobutyryl-ACP + H+ + Malonyl-[acyl-carrier protein] => 4-methyl-3-oxo-pentanoyl-ACP + acyl carrier protein + CO2 | cytosol | 2.3.1.41 | HMPREF0772_RS11965 and HMPREF0772_RS11960 | -
4-methyl-3-oxo-pentanoyl-ACPNADP+ oxidoreductase | 4-methyl-3-oxo-pentanoyl-ACP + H+ + NADPH <=> 4-methyl-3-hydroxy-pentanoyl-ACP + NADP+ | cytosol | 1.1.1.100 | HMPREF0772_RS10620 | -
3-methylbutanoyl-ACPmalonyl-[acyl-carrier-protein] C-acyltransferase (decarboxylating) | 3-methylbutanoyl-ACP,isovaleryl-ACP + H+ + Malonyl-[acyl-carrier protein] => 5-methyl-3-oxo-hexanoyl-ACP + acyl carrier protein + CO2 | cytosol | 2.3.1.41 | HMPREF0772_RS11960 and HMPREF0772_RS11965 | -
5-methyl-3-oxo-hexanoyl-ACPNADP+ oxidoreductase | 5-methyl-3-oxo-hexanoyl-ACP + H+ + NADPH <=> 5-methyl-3-hydroxy-hexanoyl-ACP + NADP+ | cytosol | 1.1.1.100 | HMPREF0772_RS10620 | -
5-methyl-3-hydroxy-hexanoyl-ACP hydro-lyase | 5-methyl-3-hydroxy-hexanoyl-ACP => 5-methyl-trans-hex-2-enoyl-ACP + H2O | cytosol | 4.2.1.59 | - | -
5-methyl-trans-hex-2-enoyl-ACPNAD+ oxidoreductase (A-specific) | 5-methyl-trans-hex-2-enoyl-ACP + H+ + NADH => 5-methyl-hexanoyl-ACP + NAD+ | cytosol | 1.3.1.9 | HMPREF0772_RS11805 | -
5-methyl-hexanoyl-ACPmalonyl-[acyl-carrier-protein] C-acyltransferase (decarboxylating) | 5-methyl-hexanoyl-ACP + H+ + Malonyl-[acyl-carrier protein] => 7-methyl-3-oxo-octanoyl-ACP + acyl carrier protein + CO2 | cytosol | 2.3.1.41 | HMPREF0772_RS11965 and HMPREF0772_RS11960 | -
7-methyl-3-oxo-octanoyl-ACPNADP+ oxidoreductase | 7-methyl-3-oxo-octanoyl-ACP + H+ + NADPH <=> 7-methyl-3-hydroxy-octanoyl-ACP + NADP+ | cytosol | 1.1.1.100 | HMPREF0772_RS10620 | -
7-methyl-3-hydroxy-octanoyl-ACP hydro-lyase | 7-methyl-3-hydroxy-octanoyl-ACP => 7-methyl-trans-oct-2-enoyl-ACP + H2O | cytosol | 4.2.1.59 | - | -
7-methyl-trans-oct-2-enoyl-ACPNAD+ oxidoreductase (A-specific) | 7-methyl-trans-oct-2-enoyl-ACP + H+ + NADH => 7-methyl-octanoyl-ACP + NAD+ | cytosol | 1.3.1.9 | HMPREF0772_RS11805 | -
7-methyl-octanoyl-ACPmalonyl-[acyl-carrier-protein] C-acyltransferase (decarboxylating) | 7-methyl-octanoyl-ACP + H+ + Malonyl-[acyl-carrier protein] => 9-methyl-3-oxo-decanoyl-ACP + acyl carrier protein + CO2 | cytosol | 2.3.1.41 | HMPREF0772_RS11960 and HMPREF0772_RS11965 | -
9-methyl-3-oxo-decanoyl-ACPNADP+ oxidoreductase | 9-methyl-3-oxo-decanoyl-ACP + H+ + NADPH <=> 9-methyl-3-hydroxy-decanoyl-ACP + NADP+ | cytosol | 1.1.1.100 | HMPREF0772_RS10620 | -
9-methyl-3-hydroxy-decanoyl-ACP hydro-lyase | 9-methyl-3-hydroxy-decanoyl-ACP => 9-methyl-trans-dec-2-enoyl-ACP + H2O | cytosol | 4.2.1.59 | - | -
9-methyl-trans-dec-2-enoyl-ACPNAD+ oxidoreductase (A-specific) | 9-methyl-trans-dec-2-enoyl-ACP + H+ + NADH => 9-methyl-decanoyl-ACP + NAD+ | cytosol | 1.3.1.9 | HMPREF0772_RS11805 | -
9-methyl-decanoyl-ACPmalonyl-[acyl-carrier-protein] C-acyltransferase (decarboxylating) | 9-methyl-decanoyl-ACP + H+ + Malonyl-[acyl-carrier protein] => 11-methyl-3-oxo-dodecanoyl-ACP + acyl carrier protein + CO2 | cytosol | 2.3.1.41 | HMPREF0772_RS11965 and HMPREF0772_RS11960 | -
11-methyl-3-oxo-dodecanoyl-ACPNADP+ oxidoreductase | 11-methyl-3-oxo-dodecanoyl-ACP + H+ + NADPH <=> 11-methyl-3-hydroxy-dodecanoyl-ACP + NADP+ | cytosol | 1.1.1.100 | HMPREF0772_RS10620 | -
11-methyl-3-hydroxy-dodecanoyl-ACP hydro-lyase | 11-methyl-3-hydroxy-dodecanoyl-ACP => 11-methyl-trans-dodec-2-enoyl-ACP + H2O | cytosol | 4.2.1.59 | - | -
11-methyl-trans-dodec-2-enoyl-ACPNAD+ oxidoreductase (A-specific) | 11-methyl-trans-dodec-2-enoyl-ACP + H+ + NADH => 11-methyl-dodecanoyl-ACP + NAD+ | cytosol | 1.3.1.9 | HMPREF0772_RS11805 | -
11-methyl-dodecanoyl-ACPmalonyl-[acyl-carrier-protein] C-acyltransferase (decarboxylating) | 11-methyl-dodecanoyl-ACP + H+ + Malonyl-[acyl-carrier protein] => 13-methyl-3-oxo-tetra-decanoyl-ACP + acyl carrier protein + CO2 | cytosol | 2.3.1.41 | HMPREF0772_RS11960 and HMPREF0772_RS11965 | -
13-methyl-3-oxo-tetra-decanoyl-ACPNADP+ oxidoreductase | 13-methyl-3-oxo-tetra-decanoyl-ACP + H+ + NADPH <=> 13-methyl-3-hydroxy-tetra-decanoyl-ACP + NADP+ | cytosol | 1.1.1.100 | HMPREF0772_RS10620 | -
13-methyl-3-hydroxy-tetra-decanoyl-ACP hydro-lyase | 13-methyl-3-hydroxy-tetra-decanoyl-ACP => 13-methyl-trans-tetra-dec-2-enoyl-ACP + H2O | cytosol | 4.2.1.59 | - | -
13-methyl-trans-tetra-dec-2-enoyl-ACPNAD+ oxidoreductase (A-specific) | 13-methyl-trans-tetra-dec-2-enoyl-ACP + H+ + NADH => 13-methyl-tetra-decanoyl-ACP + NAD+ | cytosol | 1.3.1.9 | HMPREF0772_RS11805 | -
13-methyl-tetra-decanoyl-ACPmalonyl-[acyl-carrier-protein] C-acyltransferase (decarboxylating) | 13-methyl-tetra-decanoyl-ACP + H+ + Malonyl-[acyl-carrier protein] => 15-methyl-3-oxo-hexa-decanoyl-ACP + acyl carrier protein + CO2 | cytosol | 2.3.1.41 | HMPREF0772_RS11960 and HMPREF0772_RS11965 | -
15-methyl-3-oxo-hexa-decanoyl-ACPNADP+ oxidoreductase | 15-methyl-3-oxo-hexa-decanoyl-ACP + H+ + NADPH <=> 15-methyl-3-hydroxy-hexa-decanoyl-ACP + NADP+ | cytosol | 1.1.1.100 | HMPREF0772_RS10620 | -
15-methyl-3-hydroxy-hexa-decanoyl-ACP hydro-lyase | 15-methyl-3-hydroxy-hexa-decanoyl-ACP => 15-methyl-trans-hexa-dec-2-enoyl-ACP + H2O | cytosol | 4.2.1.59 | - | -
15-methyl-trans-hexa-dec-2-enoyl-ACPNAD+ oxidoreductase (A-specific) | 15-methyl-trans-hexa-dec-2-enoyl-ACP + H+ + NADH => 15-methyl-hexa-decanoyl-ACP + NAD+ | cytosol | 1.3.1.9 | HMPREF0772_RS11805 | -
4-methyl-3-oxo-hexanoyl-ACPmalonyl-[acyl-carrier-protein] C-acyltransferase (decarboxylating) | 2-methylbutanoyl-ACP,2-methylbutyryl-ACP + H+ + Malonyl-[acyl-carrier protein] => 4-methyl-3-oxo-hexanoyl-ACP + acyl carrier protein + CO2 | cytosol | 2.3.1.41 | HMPREF0772_RS11965 and HMPREF0772_RS11960 | -
4-methyl-3-oxo-hexanoyl-ACPNADP+ oxidoreductase | 4-methyl-3-oxo-hexanoyl-ACP + H+ + NADPH <=> 4-methyl-3-hydroxy-hexanoyl-ACP + NADP+ | cytosol | 1.1.1.100 | HMPREF0772_RS10620 | -
4-methyl-3-hydroxy-hexanoyl-ACP hydro-lyase | 4-methyl-3-hydroxy-hexanoyl-ACP => 4-methyl-trans-hex-2-enoyl-ACP + H2O | cytosol | 4.2.1.59 | - | -
4-methyl-trans-hex-2-enoyl-ACPNAD+ oxidoreductase (A-specific) | 4-methyl-trans-hex-2-enoyl-ACP + H+ + NADH => 4-methyl-hexanoyl-ACP + NAD+ | cytosol | 1.3.1.9 | HMPREF0772_RS11805 | -
4-methyl-hexanoyl-ACPmalonyl-[acyl-carrier-protein] C-acyltransferase (decarboxylating) | 4-methyl-hexanoyl-ACP + H+ + Malonyl-[acyl-carrier protein] => 6-methyl-3-oxo-octanoyl-ACP + acyl carrier protein + CO2 | cytosol | 2.3.1.41 | HMPREF0772_RS11960 and HMPREF0772_RS11965 | -
6-methyl-3-oxo-octanoyl-ACPNADP+ oxidoreductase | 6-methyl-3-oxo-octanoyl-ACP + H+ + NADPH <=> 6-methyl-3-hydroxy-octanoyl-ACP + NADP+ | cytosol | 1.1.1.100 | HMPREF0772_RS10620 | -
6-methyl-3-hydroxy-octanoyl-ACP hydro-lyase | 6-methyl-3-hydroxy-octanoyl-ACP => 6-methyl-trans-oct-2-enoyl-ACP + H2O | cytosol | 4.2.1.59 | - | -
6-methyl-trans-oct-2-enoyl-ACPNAD+ oxidoreductase (A-specific) | 6-methyl-trans-oct-2-enoyl-ACP + H+ + NADH => 6-methyl-octanoyl-ACP + NAD+ | cytosol | 1.3.1.9 | HMPREF0772_RS11805 | -
6-methyl-octanoyl-ACPmalonyl-[acyl-carrier-protein] C-acyltransferase (decarboxylating) | 6-methyl-octanoyl-ACP + H+ + Malonyl-[acyl-carrier protein] => 8-methyl-3-oxo-decanoyl-ACP + acyl carrier protein + CO2 | cytosol | 2.3.1.41 | HMPREF0772_RS11960 and HMPREF0772_RS11965 | -
8-methyl-3-oxo-decanoyl-ACPNADP+ oxidoreductase | 8-methyl-3-oxo-decanoyl-ACP + H+ + NADPH <=> 8-methyl-3-hydroxy-decanoyl-ACP + NADP+ | cytosol | 1.1.1.100 | HMPREF0772_RS10620 | -
8-methyl-3-hydroxy-decanoyl-ACP hydro-lyase | 8-methyl-3-hydroxy-decanoyl-ACP => 8-methyl-trans-dec-2-enoyl-ACP + H2O | cytosol | 4.2.1.59 | - | -
8-methyl-trans-dec-2-enoyl-ACPNAD+ oxidoreductase (A-specific) | 8-methyl-trans-dec-2-enoyl-ACP + H+ + NADH => 8-methyl-decanoyl-ACP + NAD+ | cytosol | 1.3.1.9 | HMPREF0772_RS11805 | -
8-methyl-decanoyl-ACPmalonyl-[acyl-carrier-protein] C-acyltransferase (decarboxylating) | 8-methyl-decanoyl-ACP + H+ + Malonyl-[acyl-carrier protein] => 10-methyl-3-oxo-dodecanoyl-ACP + acyl carrier protein + CO2 | cytosol | 2.3.1.41 | HMPREF0772_RS11960 and HMPREF0772_RS11965 | -
10-methyl-3-oxo-dodecanoyl-ACPNADP+ oxidoreductase | 10-methyl-3-oxo-dodecanoyl-ACP + H+ + NADPH <=> 10-methyl-3-hydroxy-dodecanoyl-ACP + NADP+ | cytosol | 1.1.1.100 | HMPREF0772_RS10620 | -
10-methyl-3-hydroxy-dodecanoyl-ACP hydro-lyase | 10-methyl-3-hydroxy-dodecanoyl-ACP => 10-methyl-trans-dodec-2-enoyl-ACP + H2O | cytosol | 4.2.1.59 | - | -
10-methyl-trans-dodec-2-enoyl-ACPNAD+ oxidoreductase (A-specific) | 10-methyl-trans-dodec-2-enoyl-ACP + H+ + NADH => 10-methyl-dodecanoyl-ACP + NAD+ | cytosol | 1.3.1.9 | HMPREF0772_RS11805 | -
10-methyl-dodecanoyl-ACPmalonyl-[acyl-carrier-protein] C-acyltransferase (decarboxylating) | 10-methyl-dodecanoyl-ACP + H+ + Malonyl-[acyl-carrier protein] => 12-methyl-3-oxo-tetra-decanoyl-ACP + acyl carrier protein + CO2 | cytosol | 2.3.1.41 | HMPREF0772_RS11965 and HMPREF0772_RS11960 | -
12-methyl-3-oxo-tetra-decanoyl-ACPNADP+ oxidoreductase | 12-methyl-3-oxo-tetra-decanoyl-ACP + H+ + NADPH <=> 12-methyl-3-hydroxy-tetra-decanoyl-ACP + NADP+ | cytosol | 1.1.1.100 | HMPREF0772_RS10620 | -
12-methyl-3-hydroxy-tetra-decanoyl-ACP hydro-lyase | 12-methyl-3-hydroxy-tetra-decanoyl-ACP => 12-methyl-trans-tetra-dec-2-enoyl-ACP + H2O | cytosol | 4.2.1.59 | - | -
12-methyl-trans-tetra-dec-2-enoyl-ACPNAD+ oxidoreductase (A-specific) | 12-methyl-trans-tetra-dec-2-enoyl-ACP + H+ + NADH => 12-methyl-tetra-decanoyl-ACP + NAD+ | cytosol | 1.3.1.9 | HMPREF0772_RS11805 | -
12-methyl-tetra-decanoyl-ACPmalonyl-[acyl-carrier-protein] C-acyltransferase (decarboxylating) | 12-methyl-tetra-decanoyl-ACP + H+ + Malonyl-[acyl-carrier protein] => 14-methyl-3-oxo-hexa-decanoyl-ACP + acyl carrier protein + CO2 | cytosol | 2.3.1.41 | HMPREF0772_RS11960 and HMPREF0772_RS11965 | -
14-methyl-3-oxo-hexa-decanoyl-ACPNADP+ oxidoreductase | 14-methyl-3-oxo-hexa-decanoyl-ACP + H+ + NADPH <=> 14-methyl-3-hydroxy-hexa-decanoyl-ACP + NADP+ | cytosol | 1.1.1.100 | HMPREF0772_RS10620 | -
14-methyl-3-hydroxy-hexa-decanoyl-ACP hydro-lyase | 14-methyl-3-hydroxy-hexa-decanoyl-ACP => 14-methyl-trans-hexa-dec-2-enoyl-ACP + H2O | cytosol | 4.2.1.59 | - | -
14-methyl-trans-hexa-dec-2-enoyl-ACPNAD+ oxidoreductase (A-specific) | 14-methyl-trans-hexa-dec-2-enoyl-ACP + H+ + NADH => 14-methyl-hexa-decanoyl-ACP + NAD+ | cytosol | 1.3.1.9 | HMPREF0772_RS11805 | -
10-methyl-trans-undec-2-enoyl-ACPNAD+ oxidoreductase (A-specific) | 10-methyl-trans-undec-2-enoyl-ACP + H+ + NADH => 10-methyl-undecanoyl-ACP + NAD+ | cytosol | 1.3.1.9 | HMPREF0772_RS11805 | -
10-methyl-undecanoyl-ACPmalonyl-[acyl-carrier-protein] C-acyltransferase (decarboxylating) | 10-methyl-undecanoyl-ACP + H+ + Malonyl-[acyl-carrier protein] => 12-methyl-3-oxo-tridecanoyl-ACP + acyl carrier protein + CO2 | cytosol | 2.3.1.41 | HMPREF0772_RS11960 and HMPREF0772_RS11965 | -
12-methyl-3-oxo-tridecanoyl-ACPNADP+ oxidoreductase | 12-methyl-3-oxo-tridecanoyl-ACP + H+ + NADPH <=> 12-methyl-3-hydroxy-tridecanoyl-ACP + NADP+ | cytosol | 1.1.1.100 | HMPREF0772_RS10620 | -
12-methyl-trans-tridec-2-enoyl-ACPNAD+ oxidoreductase (A-specific) | 12-methyl-trans-tridec-2-enoyl-ACP + H+ + NADH => 12-methyl-tridecanoyl-ACP + NAD+ | cytosol | 1.3.1.9 | HMPREF0772_RS11805 | -
12-methyl-tridecanoyl-ACPmalonyl-[acyl-carrier-protein] C-acyltransferase (decarboxylating) | 12-methyl-tridecanoyl-ACP + H+ + Malonyl-[acyl-carrier protein] => 14-methyl-3-oxo-pentadecanoyl-ACP + acyl carrier protein + CO2 | cytosol | 2.3.1.41 | HMPREF0772_RS11965 and HMPREF0772_RS11960 | -
14-methyl-3-oxo-pentadecanoyl-ACPNADP+ oxidoreductase | 14-methyl-3-oxo-pentadecanoyl-ACP + H+ + NADPH <=> 14-methyl-3-hydroxy-pentadecanoyl-ACP + NADP+ | cytosol | 1.1.1.100 | HMPREF0772_RS10620 | -
14-methyl-trans-pentadec-2-enoyl-ACPNAD+ oxidoreductase (A-specific) | 14-methyl-trans-pentadec-2-enoyl-ACP + H+ + NADH => 14-methyl-pentadecanoyl-ACP + NAD+ | cytosol | 1.3.1.9 | HMPREF0772_RS11805 | -
4-methyl-trans-pent-2-enoyl-ACPNAD+ oxidoreductase (A-specific) | 4-methyl-trans-pent-2-enoyl-ACP + H+ + NADH => 4-methyl-pentanoyl-ACP + NAD+ | cytosol | 1.3.1.9 | HMPREF0772_RS11805 | -
4-methyl-pentanoyl-ACPmalonyl-[acyl-carrier-protein] C-acyltransferase (decarboxylating) | 4-methyl-pentanoyl-ACP + H+ + Malonyl-[acyl-carrier protein] => 6-methyl-3-oxo-heptanoyl-ACP + acyl carrier protein + CO2 | cytosol | 2.3.1.41 | HMPREF0772_RS11965 and HMPREF0772_RS11960 | -
6-methyl-3-oxo-heptanoyl-ACPNADP+ oxidoreductase | 6-methyl-3-oxo-heptanoyl-ACP + H+ + NADPH <=> 6-methyl-3-hydroxy-heptanoyl-ACP + NADP+ | cytosol | 1.1.1.100 | HMPREF0772_RS10620 | -
6-methyl-trans-hept-2-enoyl-ACPNAD+ oxidoreductase (A-specific) | 6-methyl-trans-hept-2-enoyl-ACP + H+ + NADH => 6-methyl-heptanoyl-ACP + NAD+ | cytosol | 1.3.1.9 | HMPREF0772_RS11805 | -
6-methyl-heptanoyl-ACPmalonyl-[acyl-carrier-protein] C-acyltransferase (decarboxylating) | 6-methyl-heptanoyl-ACP + H+ + Malonyl-[acyl-carrier protein] => 8-methyl-3-oxo-nonanoyl-ACP + acyl carrier protein + CO2 | cytosol | 2.3.1.41 | HMPREF0772_RS11965 and HMPREF0772_RS11960 | -
8-methyl-3-oxo-nonanoyl-ACPNADP+ oxidoreductase | 8-methyl-3-oxo-nonanoyl-ACP + H+ + NADPH <=> 8-methyl-3-hydroxy-nonanoyl-ACP + NADP+ | cytosol | 1.1.1.100 | HMPREF0772_RS10620 | -
8-methyl-trans-non-2-enoyl-ACPNAD+ oxidoreductase (A-specific) | 8-methyl-trans-non-2-enoyl-ACP + H+ + NADH => 8-methyl-nonanoyl-ACP + NAD+ | cytosol | 1.3.1.9 | HMPREF0772_RS11805 | -
8-methyl-nonanoyl-ACPmalonyl-[acyl-carrier-protein] C-acyltransferase (decarboxylating) | 8-methyl-nonanoyl-ACP + H+ + Malonyl-[acyl-carrier protein] => 10-methyl-3-oxo-undecanoyl-ACP + acyl carrier protein + CO2 | cytosol | 2.3.1.41 | HMPREF0772_RS11960 and HMPREF0772_RS11965 | -
10-methyl-3-oxo-undecanoyl-ACPNADP+ oxidoreductase | 10-methyl-3-oxo-undecanoyl-ACP + H+ + NADPH <=> 10-methyl-3-hydroxy-undecanoyl-ACP + NADP+ | cytosol | 1.1.1.100 | HMPREF0772_RS10620 | -
2-Methylprop-2-enoyl-CoA (2-Methylbut-2-enoyl-CoA) | 2-methylcrotonoyl-CoA(4-) + H2O <=> (2S,3S)-3-hydroxy-2-methylbutanoyl-CoA(4-) | cytosol | 4.2.1.17 | HMPREF0772_RS01495 | -
3-hydroxyacyl-CoA dehydrogenase (2-Methylacetoacetyl-CoA) | (2S,3S)-3-hydroxy-2-methylbutanoyl-CoA(4-) + NAD+ <=> 2-methylacetoacetyl-CoA(4-) + H+ + NADH | cytosol | 1.1.1.35 | HMPREF0772_RS01495 and (HMPREF0772_RS01495 or HMPREF0772_RS04450) | -
Fatty-Acid- Coenzyme A Ligase (Tetradecanoate) | ATP + CoA + tetradecanoate (n-C14:0) => AMP + Diphosphate + Tetradecanoyl-CoA (n-C14:0CoA) | cytosol | 6.2.1.3 | HMPREF0772_RS01485 or HMPREF0772_RS13745 or HMPREF0772_RS01730 | -
C160 Fatty Acid Activation | ATP + CoA + Hexadecanoate (n-C16:0) => AMP + Palmitoyl-CoA (n-C16:0CoA) + Diphosphate | cytosol | 6.2.1.3 | HMPREF0772_RS01730 or HMPREF0772_RS01485 or HMPREF0772_RS13745 | -
Fatty-Acid- Coenzyme A Ligase (Hexadecenoate) | ATP + CoA + Hexadecenoate (n-C16:1) <=> AMP + Hexadecenoyl-CoA (n-C16:1CoA) + Diphosphate | cytosol | - | HMPREF0772_RS01730 or HMPREF0772_RS01485 or HMPREF0772_RS13745 | -
C180 Fatty Acid Activation | ATP + CoA + octadecanoate (n-C18:0) => AMP + Diphosphate + Stearoyl-CoA (n-C18:0CoA) | cytosol | 6.2.1.3 | HMPREF0772_RS01730 or HMPREF0772_RS01485 or HMPREF0772_RS13745 | -
C181 Fatty Acid Activation | ATP + CoA + octadecenoate (n-C18:1) => AMP + Octadecenoyl-CoA (n-C18:1CoA) + Diphosphate | cytosol | 6.2.1.3 | HMPREF0772_RS01730 or HMPREF0772_RS13745 or HMPREF0772_RS01485 | -
fatty-acid--CoA ligase (ANTEISO15) | ATP + CoA + Fatty acid (Anteiso-C15:0) <=> fa4coa,Anteiso-C15:0 CoA Anteisopentadecanoyl-CoA + AMP + Diphosphate | cytosol | 6.2.1.3 | HMPREF0772_RS01485 or HMPREF0772_RS13745 or HMPREF0772_RS01730 | -
fatty-acid--CoA ligase (ANTEISO17) | ATP + CoA + Fatty acid (Anteiso-C17:0) <=> fa12coa,Anteiso-C17:0 CoA Anteisoheptadecanoyl-CoA + AMP + Diphosphate | cytosol | 6.2.1.3 | HMPREF0772_RS01485 or HMPREF0772_RS13745 or HMPREF0772_RS01730 | -
fatty-acid--CoA ligase (ISO14) | ATP + CoA + Fatty acid (Iso-C14:0) <=> AMP + fa1coa,Iso-C14:0 CoA Isotetradecanoyl-CoA + Diphosphate | cytosol | 6.2.1.3 | HMPREF0772_RS01730 or HMPREF0772_RS01485 or HMPREF0772_RS13745 | -
fatty-acid--CoA ligase (ISO15) | ATP + CoA + Fatty acid (Iso-C15:0) <=> AMP + fa3coa,Iso-C15:0 CoA Isopentadecanoyl-CoA + Diphosphate | cytosol | 6.2.1.3 | HMPREF0772_RS01485 or HMPREF0772_RS13745 or HMPREF0772_RS01730 | -
fatty-acid--CoA ligase (ISO16) | ATP + CoA + Fatty acid (iso-C16:0) <=> AMP + fa6coa,Iso-C16:0 CoA Isohexadecanoyl-CoA + Diphosphate | cytosol | 6.2.1.3 | HMPREF0772_RS01730 or HMPREF0772_RS13745 or HMPREF0772_RS01485 | -
fatty-acid--CoA ligase (ISO17) | ATP + CoA + Fatty acid (Iso-C17:0) <=> AMP + fa11coa, Iso-C17:0 CoA Isoheptadecanoyl-CoA + Diphosphate | cytosol | 6.2.1.3 | HMPREF0772_RS01730 or HMPREF0772_RS01485 or HMPREF0772_RS13745 | -
3-hydroxyacyl-CoA dehydrogenase (acetoacetyl-CoA) | Acetoacetyl-CoA + H+ + NADH <=> (S)-3-hydroxybutanoyl-CoA(4-) + NAD+ | cytosol | 1.1.1.35 | (HMPREF0772_RS01495 or HMPREF0772_RS04450) and HMPREF0772_RS01495 | -
3-hydroxyacyl-CoA dehydrogenase (3-oxohexanoyl-CoA) | 3-Oxohexanoyl-CoA + H+ + NADH <=> (S)-3-Hydroxyhexanoyl-CoA + NAD+ | cytosol | 1.1.1.35 | HMPREF0772_RS01495 and (HMPREF0772_RS04450 or HMPREF0772_RS01495) | -
3-hydroxyacyl-CoA dehydrogenase (3-oxooctanoyl-CoA) | 3-Oxooctanoyl-CoA + H+ + NADH <=> (S)-3-Hydroxyoctanoyl-CoA + NAD+ | cytosol | 1.1.1.35 | HMPREF0772_RS01495 and (HMPREF0772_RS01495 or HMPREF0772_RS04450) | -
3-hydroxyacyl-CoA dehydrogenase (3-oxodecanoyl-CoA) | 3-Oxodecanoyl-CoA + H+ + NADH <=> (S)-3-Hydroxydecanoyl-CoA + NAD+ | cytosol | 1.1.1.35 | HMPREF0772_RS01495 and (HMPREF0772_RS04450 or HMPREF0772_RS01495) | -
3-hydroxyacyl-CoA dehydrogenase (3-oxododecanoyl-CoA) | 3-Oxododecanoyl-CoA + H+ + NADH <=> (S)-3-Hydroxydodecanoyl-CoA + NAD+ | cytosol | 1.1.1.35 | HMPREF0772_RS01495 and (HMPREF0772_RS04450 or HMPREF0772_RS01495) | -
3-hydroxyacyl-CoA dehydrogenase (3-oxotetradecanoyl-CoA) | 3-Oxotetradecanoyl-CoA + H+ + NADH <=> (S)-3-Hydroxytetradecanoyl-CoA + NAD+ | cytosol | 1.1.1.35 | (HMPREF0772_RS01495 or HMPREF0772_RS04450) and HMPREF0772_RS01495 | -
3-hydroxyacyl-CoA dehydrogenase (3-oxohexadecanoyl-CoA) | 3-oxopalmitoyl-CoA(4-) + H+ + NADH <=> (S)-3-Hydroxyhexadecanoyl-CoA + NAD+ | cytosol | 1.1.1.35 | (HMPREF0772_RS04450 or HMPREF0772_RS01495) and HMPREF0772_RS01495 | -
3-hydroxyadipyl-CoA dehydrogenase (NADH) | (3S)-3-Hydroxyadipyl-CoA + NAD+ => H+ + NADH + 3-Oxoadipyl-CoA | cytosol | 1.1.1.35 | HMPREF0772_RS01495 and (HMPREF0772_RS04450 or HMPREF0772_RS01495) | -
beta-ketoacyl-ACP synthase | Acetyl-ACP + H+ + Malonyl-[acyl-carrier protein] => acyl carrier protein + Acetoacetyl-ACP + CO2 | cytosol | 2.3.1.41 | HMPREF0772_RS11960 and HMPREF0772_RS11965 | -
3-oxoacyl-[acyl-carrier-protein] reductase (n-C4:0) | Acetoacetyl-ACP + H+ + NADPH <=> (3R)-3-Hydroxyacyl-[acyl-carrier protein] + NADP+ | cytosol | 1.1.1.100 | HMPREF0772_RS10620 | -
3-hydroxyacyl-[acyl-carrier-protein] dehydratase (n-C4:0) | (3R)-3-Hydroxyacyl-[acyl-carrier protein] => But-2-enoyl-[acyl-carrier protein] + H2O | cytosol | 4.2.1.59 | - | -
enoyl-[acyl-carrier-protein] reductase (NADH) (n-C4:0) | But-2-enoyl-[acyl-carrier protein] + H+ + NADH => Butyryl-ACP (n-C4:0ACP) + NAD+ | cytosol | 1.3.1.9 | HMPREF0772_RS11805 | -
3-oxoacyl-[acyl-carrier-protein] synthase (n-C6:0) | Butyryl-ACP (n-C4:0ACP) + H+ + Malonyl-[acyl-carrier protein] => 3-Oxohexanoyl-[acyl-carrier protein] + acyl carrier protein + CO2 | cytosol | 2.3.1.41 | HMPREF0772_RS11965 and HMPREF0772_RS11960 | -
3-oxoacyl-[acyl-carrier-protein] reductase (n-C6:0) | 3-Oxohexanoyl-[acyl-carrier protein] + H+ + NADPH <=> (R)-3-Hydroxyhexanoyl-[acyl-carrier protein] + NADP+ | cytosol | 1.1.1.100 | HMPREF0772_RS10620 | -
3-hydroxyacyl-[acyl-carrier-protein] dehydratase (n-C6:0) | (R)-3-Hydroxyhexanoyl-[acyl-carrier protein] => H2O + trans-Hex-2-enoyl-[acyl-carrier protein] | cytosol | 4.2.1.59 | - | -
enoyl-[acyl-carrier-protein] reductase (NADH) (n-C6:0) | H+ + NADH + trans-Hex-2-enoyl-[acyl-carrier protein] => Hexanoyl-ACP (n-C6:0ACP) + NAD+ | cytosol | 1.3.1.9 | HMPREF0772_RS11805 | -
3-oxoacyl-[acyl-carrier-protein] synthase (n-C8:0) | H+ + Hexanoyl-ACP (n-C6:0ACP) + Malonyl-[acyl-carrier protein] => 3-Oxooctanoyl-[acyl-carrier protein] + acyl carrier protein + CO2 | cytosol | 2.3.1.41 | HMPREF0772_RS11965 and HMPREF0772_RS11960 | -
3-oxoacyl-[acyl-carrier-protein] reductase (n-C8:0) | 3-Oxooctanoyl-[acyl-carrier protein] + H+ + NADPH <=> (R)-3-Hydroxyoctanoyl-[acyl-carrier protein] + NADP+ | cytosol | 1.1.1.100 | HMPREF0772_RS10620 | -
3-hydroxyacyl-[acyl-carrier-protein] dehydratase (n-C8:0) | (R)-3-Hydroxyoctanoyl-[acyl-carrier protein] => H2O + trans-Oct-2-enoyl-[acyl-carrier protein] | cytosol | 4.2.1.59 | - | -
enoyl-[acyl-carrier-protein] reductase (NADH) (n-C8:0) | H+ + NADH + trans-Oct-2-enoyl-[acyl-carrier protein] => NAD+ + Octanoyl-ACP (n-C8:0ACP) | cytosol | 1.3.1.9 | HMPREF0772_RS11805 | -
3-oxoacyl-[acyl-carrier-protein] synthase (n-C10:0) | H+ + Malonyl-[acyl-carrier protein] + Octanoyl-ACP (n-C8:0ACP) => 3-Oxodecanoyl-[acyl-carrier protein] + acyl carrier protein + CO2 | cytosol | 2.3.1.41 | HMPREF0772_RS11960 and HMPREF0772_RS11965 | -
3-oxoacyl-[acyl-carrier-protein] reductase (n-C10:0) | 3-Oxodecanoyl-[acyl-carrier protein] + H+ + NADPH <=> (R)-3-Hydroxydecanoyl-[acyl-carrier protein] + NADP+ | cytosol | 1.1.1.100 | HMPREF0772_RS10620 | -
3-hydroxyacyl-[acyl-carrier-protein] dehydratase (n-C10:0) | (R)-3-Hydroxydecanoyl-[acyl-carrier protein] => H2O + trans-Dec-2-enoyl-[acyl-carrier protein] | cytosol | 4.2.1.59 | - | -
enoyl-[acyl-carrier-protein] reductase (NADH) (n-C10:0) | H+ + NADH + trans-Dec-2-enoyl-[acyl-carrier protein] => Decanoyl-ACP (n-C10:0ACP) + NAD+ | cytosol | 1.3.1.9 | HMPREF0772_RS11805 | -
3-oxoacyl-[acyl-carrier-protein] synthase (n-C12:0) | Decanoyl-ACP (n-C10:0ACP) + H+ + Malonyl-[acyl-carrier protein] => 3-Oxododecanoyl-[acyl-carrier protein] + acyl carrier protein + CO2 | cytosol | 2.3.1.41 | HMPREF0772_RS11965 and HMPREF0772_RS11960 | -
3-oxoacyl-[acyl-carrier-protein] reductase (n-C12:0) | 3-Oxododecanoyl-[acyl-carrier protein] + H+ + NADPH <=> (R)-3-Hydroxydodecanoyl-[acyl-carrier protein] + NADP+ | cytosol | 1.1.1.100 | HMPREF0772_RS10620 | -
3-hydroxyacyl-[acyl-carrier-protein] dehydratase (n-C12:0) | (R)-3-Hydroxydodecanoyl-[acyl-carrier protein] => H2O + trans-Dodec-2-enoyl-[acyl-carrier protein] | cytosol | 4.2.1.59 | - | -
enoyl-[acyl-carrier-protein] reductase (NADH) (n-C12:0) | H+ + NADH + trans-Dodec-2-enoyl-[acyl-carrier protein] => Dodecanoyl-ACP (n-C12:0ACP) + NAD+ | cytosol | 1.3.1.9 | HMPREF0772_RS11805 | -
3-oxoacyl-[acyl-carrier-protein] synthase (n-C14:0) | Dodecanoyl-ACP (n-C12:0ACP) + H+ + Malonyl-[acyl-carrier protein] => 3-Oxotetradecanoyl-[acyl-carrier protein] + acyl carrier protein + CO2 | cytosol | 2.3.1.41 | HMPREF0772_RS11965 and HMPREF0772_RS11960 | -
3-oxoacyl-[acyl-carrier-protein] reductase (n-C14:0) | 3-Oxotetradecanoyl-[acyl-carrier protein] + H+ + NADPH <=> (R)-3-Hydroxytetradecanoyl-[acyl-carrier protein] + NADP+ | cytosol | 1.1.1.100 | HMPREF0772_RS10620 | -
3-hydroxyacyl-[acyl-carrier-protein] dehydratase (n-C14:0) | (R)-3-Hydroxytetradecanoyl-[acyl-carrier protein] => H2O + trans-Tetradec-2-enoyl-[acyl-carrier protein] | cytosol | 4.2.1.59 | - | -
enoyl-[acyl-carrier-protein] reductase (NADH) (n-C14:0) | H+ + NADH + trans-Tetradec-2-enoyl-[acyl-carrier protein] => Myristoyl-ACP (n-C14:0ACP) + NAD+ | cytosol | 1.3.1.9 | HMPREF0772_RS11805 | -
3-oxoacyl-[acyl-carrier-protein] synthase (n-C16:0) | H+ + Malonyl-[acyl-carrier protein] + Myristoyl-ACP (n-C14:0ACP) => 3-Oxohexadecanoyl-[acyl-carrier protein] + acyl carrier protein + CO2 | cytosol | 2.3.1.41 | HMPREF0772_RS11965 and HMPREF0772_RS11960 | -
3-oxoacyl-[acyl-carrier-protein] reductase (n-C16:0) | 3-Oxohexadecanoyl-[acyl-carrier protein] + H+ + NADPH <=> R-3-hydroxypalmitoyl-[acyl-carrier protein] + NADP+ | cytosol | 1.1.1.100 | HMPREF0772_RS10620 | -
3-hydroxyacyl-[acyl-carrier-protein] dehydratase (n-C16:0) | R-3-hydroxypalmitoyl-[acyl-carrier protein] => H2O + trans-Hexadec-2-enoyl-[acyl-carrier protein] | cytosol | 4.2.1.59 | - | -
enoyl-[acyl-carrier-protein] reductase (NADH) (n-C16:0) | H+ + NADH + trans-Hexadec-2-enoyl-[acyl-carrier protein] => NAD+ + Palmitoyl-ACP (n-C16:0ACP) | cytosol | 1.3.1.9 | HMPREF0772_RS11805 | -
3-oxoacyl-[acyl-carrier-protein] synthase (n-C18:0) | H+ + Malonyl-[acyl-carrier protein] + Palmitoyl-ACP (n-C16:0ACP) => 3-Oxooctadecanoyl-[acyl-carrier protein] + acyl carrier protein + CO2 | cytosol | 2.3.1.41 | HMPREF0772_RS11965 and HMPREF0772_RS11960 | -
3-oxoacyl-[acyl-carrier-protein] reductase (n-C18:0) | 3-Oxooctadecanoyl-[acyl-carrier protein] + H+ + NADPH <=> (R)-3-Hydroxyoctadecanoyl-[acyl-carrier protein] + NADP+ | cytosol | 1.1.1.100 | HMPREF0772_RS10620 | -
3-hydroxyacyl-[acyl-carrier-protein] dehydratase (n-C18:0) | (R)-3-Hydroxyoctadecanoyl-[acyl-carrier protein] => H2O + trans-octadec-2-enoyl-[acyl-carrier protein] | cytosol | 4.2.1.59 | - | -
enoyl-[acyl-carrier-protein] reductase (NADH) (n-C18:0) | H+ + NADH + trans-octadec-2-enoyl-[acyl-carrier protein] => NAD+ + Octadecanoyl-ACP (n-C18:0ACP) | cytosol | 1.3.1.9 | HMPREF0772_RS11805 | -

Genes: HMPREF0772_RS10620, HMPREF0772_RS11960, HMPREF0772_RS11965, HMPREF0772_RS11805, HMPREF0772_RS01495, HMPREF0772_RS01485, HMPREF0772_RS13745, HMPREF0772_RS01730, HMPREF0772_RS04450